One subsystem of RA9 (SystemsBioinformatics/pub-data), a genome-scale metabolic model of Pseudomonas putida KT2440: 3 reactions and 5 genes.

1. (S)-3-hydroxybutyryl-CoA dehydrogenase;hydroxybutyryl-coA dehydrogenase;(S)-3-hydroxybutanoyl-CoA dehydrogeanse, EC 1.1.1.35
   NAD+ + (S)-3-hydroxybutanoyl-CoA <-> acetoacetyl-CoA + NADH + H+  (system)
   Genes: PP_3755

2. acetyl-CoA acetyltransferase;acetyl-CoA C-acetyltransferase;acetoacetyl-CoA beta-ketothiolase;acetoacetyl-CoA thiolase, EC 2.3.1.9
   2 acetyl-CoA <-> acetoacetyl-CoA + CoA  (system)
   Genes: PP_2215 or PP_3754 or PP_4636

3. (S)-3-hydroxybutanoyl-CoA hydro-lyase (crotonoyl-CoA-forming);3-hydroxybutyryl-CoA dehydratase;crotonase;(S)-3-hydroxybutanoyl-CoA hydratase;crotonyl-CoA hydratase, EC 4.2.1.150
   (S)-3-hydroxybutanoyl-CoA <-> crotonyl-CoA + H2O  (system)
   Genes: PP_3732

Genes: PP_3755, PP_2215, PP_3754, PP_4636, PP_3732

Subsystem: crotonate fermentation (to acetate and cyclohexane carboxylate)